Transport, extracellular in Mus musculus (part 25 of 39)
Subsystem of Mus musculus (SchroederLabWSU/ecMMU1868-TPS), a genome-scale metabolic model of Mus musculus. It holds 6163 reactions and 291 genes.

reaction | equation | compartment | EC | gene rule | PMID
NRVNCABCt_EXP_2: Transport of 15-Tetracosenoate, Diffusion | ATP [cytoplasm] + H2O [cytoplasm] + Nervonic Acid [extracellular] + 8.05748 prot_O35488 [cytoplasm] -> ADP [cytoplasm] + H+ [cytoplasm] + Nervonic Acid [cytoplasm] + Orthophosphate [cytoplasm] | several | - | Slc27a2 | -
NRVNCABCt_EXP_3: Transport of 15-Tetracosenoate, Diffusion | ATP [cytoplasm] + H2O [cytoplasm] + Nervonic Acid [extracellular] + 9.00602 prot_O88561 [cytoplasm] -> ADP [cytoplasm] + H+ [cytoplasm] + Nervonic Acid [cytoplasm] + Orthophosphate [cytoplasm] | several | - | Slc27a3 | -
NRVNCABCt_EXP_4: Transport of 15-Tetracosenoate, Diffusion | ATP [cytoplasm] + H2O [cytoplasm] + Nervonic Acid [extracellular] + 2.27948 prot_Q91VE0 [cytoplasm] -> ADP [cytoplasm] + H+ [cytoplasm] + Nervonic Acid [cytoplasm] + Orthophosphate [cytoplasm] | several | - | Slc27a4 | -
NRVNCABCt_EXP_5: Transport of 15-Tetracosenoate, Diffusion | ATP [cytoplasm] + H2O [cytoplasm] + Nervonic Acid [extracellular] + 250.8 prot_Q4LDG0 [cytoplasm] -> ADP [cytoplasm] + H+ [cytoplasm] + Nervonic Acid [cytoplasm] + Orthophosphate [cytoplasm] | several | - | Slc27a5 | -
NRVNCABCt_EXP_6: Transport of 15-Tetracosenoate, Diffusion | ATP [cytoplasm] + H2O [cytoplasm] + Nervonic Acid [extracellular] + 1.58286 prot_E9Q9W4 [cytoplasm] -> ADP [cytoplasm] + H+ [cytoplasm] + Nervonic Acid [cytoplasm] + Orthophosphate [cytoplasm] | several | - | Slc27a6 | -
NRVNCt: Fatty acid transport via diffusion | Nervonic Acid [extracellular] -> Nervonic Acid [cytoplasm] | several | - | - | -
CE2537ABCt_EXP_1: Transport of 15-Hydroxy- (8Z, 11Z, 13E)-Eicosatrienoate, Active | 15-Hydroxy-(8Z,11Z,13E)-Eicosatrienoate [extracellular] + ATP [cytoplasm] + H2O [cytoplasm] + 3.70538 prot_Q3TN26 [cytoplasm] -> 15-Hydroxy-(8Z,11Z,13E)-Eicosatrienoate [cytoplasm] + ADP [cytoplasm] + H+ [cytoplasm] + Orthophosphate [cytoplasm] | several | - | Slc27a1 | -
CE2537ATP: Transport of 15-Hydroxy- (8Z, 11Z, 13E)-Eicosatrienoate, Active Transport | 15-Hydroxy-(8Z,11Z,13E)-Eicosatrienoate [cytoplasm] + ATP [cytoplasm] + H2O [cytoplasm] -> 15-Hydroxy-(8Z,11Z,13E)-Eicosatrienoate [extracellular] + ADP [cytoplasm] + H+ [cytoplasm] + Orthophosphate [cytoplasm] | several | - | - | -
CE2537ABCt_EXP_2: Transport of 15-Hydroxy- (8Z, 11Z, 13E)-Eicosatrienoate, Active | 15-Hydroxy-(8Z,11Z,13E)-Eicosatrienoate [extracellular] + ATP [cytoplasm] + H2O [cytoplasm] + 4.06761 prot_O35488 [cytoplasm] -> 15-Hydroxy-(8Z,11Z,13E)-Eicosatrienoate [cytoplasm] + ADP [cytoplasm] + H+ [cytoplasm] + Orthophosphate [cytoplasm] | several | - | Slc27a2 | -
CE2537ABCt_EXP_3: Transport of 15-Hydroxy- (8Z, 11Z, 13E)-Eicosatrienoate, Active | 15-Hydroxy-(8Z,11Z,13E)-Eicosatrienoate [extracellular] + ATP [cytoplasm] + H2O [cytoplasm] + 16.2196 prot_O88561 [cytoplasm] -> 15-Hydroxy-(8Z,11Z,13E)-Eicosatrienoate [cytoplasm] + ADP [cytoplasm] + H+ [cytoplasm] + Orthophosphate [cytoplasm] | several | - | Slc27a3 | -
CE2537ABCt_EXP_4: Transport of 15-Hydroxy- (8Z, 11Z, 13E)-Eicosatrienoate, Active | 15-Hydroxy-(8Z,11Z,13E)-Eicosatrienoate [extracellular] + ATP [cytoplasm] + H2O [cytoplasm] + 0.295858 prot_Q91VE0 [cytoplasm] -> 15-Hydroxy-(8Z,11Z,13E)-Eicosatrienoate [cytoplasm] + ADP [cytoplasm] + H+ [cytoplasm] + Orthophosphate [cytoplasm] | several | - | Slc27a4 | -
CE2537ABCt_EXP_5: Transport of 15-Hydroxy- (8Z, 11Z, 13E)-Eicosatrienoate, Active | 15-Hydroxy-(8Z,11Z,13E)-Eicosatrienoate [extracellular] + ATP [cytoplasm] + H2O [cytoplasm] + 11.2199 prot_Q4LDG0 [cytoplasm] -> 15-Hydroxy-(8Z,11Z,13E)-Eicosatrienoate [cytoplasm] + ADP [cytoplasm] + H+ [cytoplasm] + Orthophosphate [cytoplasm] | several | - | Slc27a5 | -
CE2537ABCt_EXP_6: Transport of 15-Hydroxy- (8Z, 11Z, 13E)-Eicosatrienoate, Active | 15-Hydroxy-(8Z,11Z,13E)-Eicosatrienoate [extracellular] + ATP [cytoplasm] + H2O [cytoplasm] + 0.246163 prot_E9Q9W4 [cytoplasm] -> 15-Hydroxy-(8Z,11Z,13E)-Eicosatrienoate [cytoplasm] + ADP [cytoplasm] + H+ [cytoplasm] + Orthophosphate [cytoplasm] | several | - | Slc27a6 | -
CE2705t_EXP_1: Transport by Ent1/Ent2 into Extracellular Space | Quinonoid Dihydrobiopterin [extracellular] + 1.70445 prot_A0A494BAC3 [cytoplasm] -> Quinonoid Dihydrobiopterin [cytoplasm] | several | - | Slc29a2 | -
CE2705t_REV_EXP_1: Transport by Ent1/Ent2 into Extracellular Space (reversible) | Quinonoid Dihydrobiopterin [cytoplasm] + 1.70445 prot_A0A494BAC3 [cytoplasm] -> Quinonoid Dihydrobiopterin [extracellular] | several | - | Slc29a2 | -
CE2705t_EXP_2: Transport by Ent1/Ent2 into Extracellular Space | Quinonoid Dihydrobiopterin [extracellular] + 6.9982 prot_A8VP81 [cytoplasm] -> Quinonoid Dihydrobiopterin [cytoplasm] | several | - | Slc29a1 | -
CE2705t_REV_EXP_2: Transport by Ent1/Ent2 into Extracellular Space (reversible) | Quinonoid Dihydrobiopterin [cytoplasm] + 6.9982 prot_A8VP81 [cytoplasm] -> Quinonoid Dihydrobiopterin [extracellular] | several | - | Slc29a1 | -
CE2934t: Transport of O-Methylhippurate, Extracellular | O-Methylhippurate [cytoplasm] -> O-Methylhippurate [extracellular] | several | - | - | -
CE2934t_REV: Transport of O-Methylhippurate, Extracellular (reversible) | O-Methylhippurate [extracellular] -> O-Methylhippurate [cytoplasm] | several | - | - | -
CE4843t: Transport of Cis, Cis-11, 14-Eicosadienoyl Coenzyme A, Active Transport | ATP [cytoplasm] + Cis,Cis-11,14-Eicosadienoic Acid [cytoplasm] + H2O [cytoplasm] -> ADP [cytoplasm] + Cis,Cis-11,14-Eicosadienoic Acid [extracellular] + H+ [cytoplasm] + Orthophosphate [cytoplasm] | several | - | - | -
CE4843td_REV: Transport of Cis, Cis-11, 14-Eicosadienoyl Coenzyme A, Diffusion (reversible) | Cis,Cis-11,14-Eicosadienoic Acid [extracellular] -> Cis,Cis-11,14-Eicosadienoic Acid [cytoplasm] | several | - | - | -
CE4843td: Transport of Cis, Cis-11, 14-Eicosadienoyl Coenzyme A, Diffusion | Cis,Cis-11,14-Eicosadienoic Acid [cytoplasm] -> Cis,Cis-11,14-Eicosadienoic Acid [extracellular] | several | - | - | -
CE4890te: Transport by Pmat Transporter into Extracellular Space | N-Methylsalsolinol [cytoplasm] + H+ [cytoplasm] + 37.7158 prot_Q8R139 [cytoplasm] -> N-Methylsalsolinol [extracellular] + H+ [extracellular] | several | - | Slc29a4 | -
CE4890te2_REV: Facilitated Diffusion Through Uniport Oct2 into Extracellular Space (reversible) | N-Methylsalsolinol [extracellular] + 13.915 prot_O70577 [cytoplasm] -> N-Methylsalsolinol [cytoplasm] | several | - | Slc22a2 | -
CE4890te2: Facilitated Diffusion Through Uniport Oct2 into Extracellular Space | N-Methylsalsolinol [cytoplasm] + 13.915 prot_O70577 [cytoplasm] -> N-Methylsalsolinol [extracellular] | several | - | Slc22a2 | -
CE4890te_REV: Transport by Pmat Transporter into Extracellular Space (reversible) | N-Methylsalsolinol [extracellular] + H+ [extracellular] + 37.7158 prot_Q8R139 [cytoplasm] -> N-Methylsalsolinol [cytoplasm] + H+ [cytoplasm] | several | - | Slc29a4 | -
CE5629t: Transport of 6, 7-Dihydroxy-1, 2, 3, 4-Tetrahydroisoquinoline | 1,2-Dehydrosalsolinol [cytoplasm] -> 1,2-Dehydrosalsolinol [extracellular] | several | - | - | -
CE5629t_REV: Transport of 6, 7-Dihydroxy-1, 2, 3, 4-Tetrahydroisoquinoline (reversible) | 1,2-Dehydrosalsolinol [extracellular] -> 1,2-Dehydrosalsolinol [cytoplasm] | several | - | - | -
CE5643te: Peroxynitrite Diffusion, Cytosol | Peroxynitrite [cytoplasm] -> Peroxynitrite [extracellular] | several | - | - | -
CE5643te_REV: Peroxynitrite Diffusion, Cytosol (reversible) | Peroxynitrite [extracellular] -> Peroxynitrite [cytoplasm] | several | - | - | -
CE6031t: Transport of Androsterone Sulfate | Androsterone Sulfate [cytoplasm] -> Androsterone Sulfate [extracellular] | several | - | - | -
CE6031t_REV: Transport of Androsterone Sulfate (reversible) | Androsterone Sulfate [extracellular] -> Androsterone Sulfate [cytoplasm] | several | - | - | -
CE6205te_EXP_1: 5-Methoxytryptophol Transport, Cytosol | 5-Methoxytryptophol [cytoplasm] + 12.8763 prot_O88909 [cytoplasm] -> 5-Methoxytryptophol [extracellular] | several | - | Slc22a8 | -
CE6205te_REV_EXP_1: 5-Methoxytryptophol Transport, Cytosol (reversible) | 5-Methoxytryptophol [extracellular] + 12.8763 prot_O88909 [cytoplasm] -> 5-Methoxytryptophol [cytoplasm] | several | - | Slc22a8 | -
CE6205te_EXP_2: 5-Methoxytryptophol Transport, Cytosol | 5-Methoxytryptophol [cytoplasm] + 105.978 prot_Q8VC69 [cytoplasm] -> 5-Methoxytryptophol [extracellular] | several | - | Slc22a6 | -
CE6205te_REV_EXP_2: 5-Methoxytryptophol Transport, Cytosol (reversible) | 5-Methoxytryptophol [extracellular] + 105.978 prot_Q8VC69 [cytoplasm] -> 5-Methoxytryptophol [cytoplasm] | several | - | Slc22a6 | -
CE7082ATP: Transport of 15(S)-HEPE, Active Transport | 15(S)-(15R)-15-Hydroxyeicosa-5Z,8Z,11Z,13E,17Z-Pentaenoate [cytoplasm] + ATP [cytoplasm] + H2O [cytoplasm] -> 15(S)-(15R)-15-Hydroxyeicosa-5Z,8Z,11Z,13E,17Z-Pentaenoate [extracellular] + ADP [cytoplasm] + H+ [cytoplasm] + Orthophosphate [cytoplasm] | several | - | - | -
CE7082UPKt: Transport of 15(S)-HEPE, Diffusion | 15(S)-(15R)-15-Hydroxyeicosa-5Z,8Z,11Z,13E,17Z-Pentaenoate [extracellular] -> 15(S)-(15R)-15-Hydroxyeicosa-5Z,8Z,11Z,13E,17Z-Pentaenoate [cytoplasm] | several | - | - | -
CE7172ATP: Transport of 14, 15-DIHETE, Active Transport | 14,15-Dihete [cytoplasm] + ATP [cytoplasm] + H2O [cytoplasm] -> 14,15-Dihete [extracellular] + ADP [cytoplasm] + H+ [cytoplasm] + Orthophosphate [cytoplasm] | several | - | - | -
CE7172UPKt: Transport of 14, 15-DIHETE, Diffusion | 14,15-Dihete [extracellular] -> 14,15-Dihete [cytoplasm] | several | - | - | -
CHOLESTle_1: Hydrolysis of Cholesterol Ester by Cholesterol Esterase | 0.0001 Pooled cholesterol ester [extracellular] + H2O [extracellular] + 1.35345 prot_Q3TEL5 [cytoplasm] -> 0.0001 Total fatty acid [extracellular] + Cholesterol [extracellular] + H+ [extracellular] | several | - | Lipa | -
RTOTALt: RTOTAL transport | 0.0001 Total fatty acid [extracellular] -> 0.0001 Total fatty acid [cytoplasm] | several | - | - | -
RTOTALt_REV: RTOTAL transport (reversible) | 0.0001 Total fatty acid [cytoplasm] -> 0.0001 Total fatty acid [extracellular] | several | - | - | -
CHOLPtr: Transport of Choline Phosphate | Choline Phosphate [extracellular] -> Choline Phosphate [cytoplasm] | several | - | - | -
CHOLPtr_REV: Transport of Choline Phosphate (reversible) | Choline Phosphate [cytoplasm] -> Choline Phosphate [extracellular] | several | - | - | -
CITt2r: Citrate reversible transport via symport | Citrate [extracellular] + H+ [extracellular] -> Citrate [cytoplasm] + H+ [cytoplasm] | several | - | - | -
CITt2r_REV: Citrate reversible transport via symport (reversible) | Citrate [cytoplasm] + H+ [cytoplasm] -> Citrate [extracellular] + H+ [extracellular] | several | - | - | -
CITt4_1_EXP_1: Citrate transport via sodium symport | Citrate [extracellular] + Sodium [extracellular] + 0.0811782 prot_F6VVY4 [cytoplasm] -> Citrate [cytoplasm] + Sodium [cytoplasm] | several | - | Slc25a1 | -
CITt4_2_REV: Citrate transport via sodium symport (reversible) | Citrate [cytoplasm] + 2 Sodium [cytoplasm] + 2.08908 prot_Q9ES88 [cytoplasm] -> Citrate [extracellular] + 2 Sodium [extracellular] | several | - | Slc13a2 | -
CITt4_1_EXP_2: Citrate transport via sodium symport | Citrate [extracellular] + Sodium [extracellular] + 5.10705 prot_Q67BT3 [cytoplasm] -> Citrate [cytoplasm] + Sodium [cytoplasm] | several | - | Slc13a5 | -
CITt4_4_REV: Citrate transport via sodium symport (reversible) | Citrate [cytoplasm] + 4 Sodium [cytoplasm] + 5.10705 prot_Q67BT3 [cytoplasm] -> Citrate [extracellular] + 4 Sodium [extracellular] | several | - | Slc13a5 | -
CITt4_2: Citrate transport via sodium symport | Citrate [extracellular] + 2 Sodium [extracellular] + 2.08908 prot_Q9ES88 [cytoplasm] -> Citrate [cytoplasm] + 2 Sodium [cytoplasm] | several | - | Slc13a2 | -
CITt4_3_EXP_1: Citrate transport via sodium symport (1:3) | Citrate [extracellular] + 3 Sodium [extracellular] + 0.196184 prot_A0A1D5RMA4 [cytoplasm] -> Citrate [cytoplasm] + 3 Sodium [cytoplasm] | several | - | Slc7a6 | -
CITt4_3_EXP_2: Citrate transport via sodium symport (1:3) | Citrate [extracellular] + 3 Sodium [extracellular] + 6.87306 prot_Q91Y63 [cytoplasm] -> Citrate [cytoplasm] + 3 Sodium [cytoplasm] | several | - | Slc13a3 | -
CITt4_4: Citrate transport via sodium symport | Citrate [extracellular] + 4 Sodium [extracellular] + 5.10705 prot_Q67BT3 [cytoplasm] -> Citrate [cytoplasm] + 4 Sodium [cytoplasm] | several | - | Slc13a5 | -
CLPNDt: Fatty acid transport via diffusion | Docosapentaenoic Acid [extracellular] -> Docosapentaenoic Acid [cytoplasm] | several | - | - | -
CLPNDt_REV: Fatty acid transport via diffusion (reversible) | Docosapentaenoic Acid [cytoplasm] -> Docosapentaenoic Acid [extracellular] | several | - | - | -
HMR_0367: HMR 0367 | ATP [cytoplasm] + Docosapentaenoic Acid [cytoplasm] + H2O [cytoplasm] + 17.566 prot_Q8BPY1 [cytoplasm] -> ADP [cytoplasm] + Docosapentaenoic Acid [extracellular] + H+ [cytoplasm] + Orthophosphate [cytoplasm] | several | - | Abca1 | -
COKEte: Transport of Cocaine | Cocaine [extracellular] -> Cocaine [cytoplasm] | several | - | - | -
COKEte_REV: Transport of Cocaine (reversible) | Cocaine [cytoplasm] -> Cocaine [extracellular] | several | - | - | -
CORTSNt: Extracellular Transport of Cortisone | Cortisone [cytoplasm] -> Cortisone [extracellular] | several | - | - | -
CORTSNt_REV: Extracellular Transport of Cortisone (reversible) | Cortisone [extracellular] -> Cortisone [cytoplasm] | several | - | - | -
COUMARINte: Xenobiotic transport | Coumarin [extracellular] -> Coumarin [cytoplasm] | several | - | - | -
COUMARINte_REV: Xenobiotic transport (reversible) | Coumarin [cytoplasm] -> Coumarin [extracellular] | several | - | - | -
COt: CO transporter via diffusion | Carbon Monoxide [cytoplasm] -> Carbon Monoxide [extracellular] | several | - | - | -
COt_REV: CO transporter via diffusion (reversible) | Carbon Monoxide [extracellular] -> Carbon Monoxide [cytoplasm] | several | - | - | -
CREATt4_2_r: CREATt4 LPAREN 2 RPAREN r | Creatine [extracellular] + 2 Sodium [extracellular] + 106.868 prot_B2LHN0 [cytoplasm] -> Creatine [cytoplasm] + 2 Sodium [cytoplasm] | several | - | Slc6a8 | -
CREATt4_2_r_REV: CREATt4 LPAREN 2 RPAREN r (reversible) | Creatine [cytoplasm] + 2 Sodium [cytoplasm] + 106.868 prot_B2LHN0 [cytoplasm] -> Creatine [extracellular] + 2 Sodium [extracellular] | several | - | Slc6a8 | -
r0942_REV: Neurotransmitter:Sodium Symporter (NSS) TCDB:2.A.22.3.4 (reversible) | Creatine [extracellular] + 106.868 prot_B2LHN0 [cytoplasm] -> Creatine [cytoplasm] | several | - | Slc6a8 | -
r0942: Neurotransmitter:Sodium Symporter (NSS) TCDB:2.A.22.3.4 | Creatine [cytoplasm] + 106.868 prot_B2LHN0 [cytoplasm] -> Creatine [extracellular] | several | - | Slc6a8 | -
CRMPte: Crmp hs transport | Ceramide 1-Phosphate [cytoplasm] -> Ceramide 1-Phosphate [extracellular] | several | - | - | -
CRMPte_REV: Crmp hs transport (reversible) | Ceramide 1-Phosphate [extracellular] -> Ceramide 1-Phosphate [cytoplasm] | several | - | - | -
CRTNtr: Transport of Creatinine | Creatinine [extracellular] -> Creatinine [cytoplasm] | several | - | - | -
CRTNtr_REV: Transport of Creatinine (reversible) | Creatinine [cytoplasm] -> Creatinine [extracellular] | several | - | - | -
HMR_9619_EXP_1: HMR 9619 | Creatinine [extracellular] + H+ [extracellular] + 7.30245 prot_Q8K0H1 [cytoplasm] -> Creatinine [cytoplasm] + H+ [cytoplasm] | several | - | Slc47a1 | -
HMR_9619_EXP_2: HMR 9619 | Creatinine [extracellular] + H+ [extracellular] + 0.348105 prot_Q3V050 [cytoplasm] -> Creatinine [cytoplasm] + H+ [cytoplasm] | several | - | Slc47a2 | -
CRTSLt: Cortisol transport | Cortisol [extracellular] -> Cortisol [cytoplasm] | several | - | - | -
CRTSLt_REV: Cortisol transport (reversible) | Cortisol [cytoplasm] -> Cortisol [extracellular] | several | - | - | -
CRTSTRNt: Corticosterone transport | Corticosterone [extracellular] -> Corticosterone [cytoplasm] | several | - | - | -
CRTSTRNt_REV: Corticosterone transport (reversible) | Corticosterone [cytoplasm] -> Corticosterone [extracellular] | several | - | - | -
CSNt: Cytosine transport via facilated diffusion | Cytosine [extracellular] + 0.354786 prot_A0A494BAC3 [cytoplasm] -> Cytosine [cytoplasm] | several | - | Slc29a2 | -
CSNt_REV: Cytosine transport via facilated diffusion (reversible) | Cytosine [cytoplasm] + 0.354786 prot_A0A494BAC3 [cytoplasm] -> Cytosine [extracellular] | several | - | Slc29a2 | -
CYANt: Cyanide transport via diffusion (extracellular to cytosol) | Hydrogen Cyanide [extracellular] -> Hydrogen Cyanide [cytoplasm] | several | - | - | -
CYANt_REV: Cyanide transport via diffusion (extracellular to cytosol) (reversible) | Hydrogen Cyanide [cytoplasm] -> Hydrogen Cyanide [extracellular] | several | - | - | -
CYSASNMETt_EXP_1: Transport of CysAsnMet, Extracellular | Cystyl-Asparaginyl-Methionine [extracellular] + H+ [extracellular] + 2.34673 prot_Q14BA3 [cytoplasm] -> Cystyl-Asparaginyl-Methionine [cytoplasm] + H+ [cytoplasm] | several | - | Slc15a1 | -
CYSASNMETt_REV_EXP_1: Transport of CysAsnMet, Extracellular (reversible) | Cystyl-Asparaginyl-Methionine [cytoplasm] + H+ [cytoplasm] + 2.34673 prot_Q14BA3 [cytoplasm] -> Cystyl-Asparaginyl-Methionine [extracellular] + H+ [extracellular] | several | - | Slc15a1 | -
CYSASNMETt_EXP_2: Transport of CysAsnMet, Extracellular | Cystyl-Asparaginyl-Methionine [extracellular] + H+ [extracellular] + 0.81107 prot_Q8VEK9 [cytoplasm] -> Cystyl-Asparaginyl-Methionine [cytoplasm] + H+ [cytoplasm] | several | - | Slc15a2 | -
CYSASNMETt_REV_EXP_2: Transport of CysAsnMet, Extracellular (reversible) | Cystyl-Asparaginyl-Methionine [cytoplasm] + H+ [cytoplasm] + 0.81107 prot_Q8VEK9 [cytoplasm] -> Cystyl-Asparaginyl-Methionine [extracellular] + H+ [extracellular] | several | - | Slc15a2 | -
CYSASPPHEt_EXP_1: Transport of CysAspPhe, Extracellular | Cystyl-Aspartyl-Phenylalanine [extracellular] + H+ [extracellular] + 2.34673 prot_Q14BA3 [cytoplasm] -> Cystyl-Aspartyl-Phenylalanine [cytoplasm] + H+ [cytoplasm] | several | - | Slc15a1 | -
CYSASPPHEt_REV_EXP_1: Transport of CysAspPhe, Extracellular (reversible) | Cystyl-Aspartyl-Phenylalanine [cytoplasm] + H+ [cytoplasm] + 2.34673 prot_Q14BA3 [cytoplasm] -> Cystyl-Aspartyl-Phenylalanine [extracellular] + H+ [extracellular] | several | - | Slc15a1 | -
CYSASPPHEt_EXP_2: Transport of CysAspPhe, Extracellular | Cystyl-Aspartyl-Phenylalanine [extracellular] + H+ [extracellular] + 0.81107 prot_Q8VEK9 [cytoplasm] -> Cystyl-Aspartyl-Phenylalanine [cytoplasm] + H+ [cytoplasm] | several | - | Slc15a2 | -
CYSASPPHEt_REV_EXP_2: Transport of CysAspPhe, Extracellular (reversible) | Cystyl-Aspartyl-Phenylalanine [cytoplasm] + H+ [cytoplasm] + 0.81107 prot_Q8VEK9 [cytoplasm] -> Cystyl-Aspartyl-Phenylalanine [extracellular] + H+ [extracellular] | several | - | Slc15a2 | -
CYSCYSt_EXP_1: Transport of CysCys, Extracellular | Cystyl-Cysteine [extracellular] + H+ [extracellular] + 2.34673 prot_Q14BA3 [cytoplasm] -> Cystyl-Cysteine [cytoplasm] + H+ [cytoplasm] | several | - | Slc15a1 | -
CYSCYSt_REV_EXP_1: Transport of CysCys, Extracellular (reversible) | Cystyl-Cysteine [cytoplasm] + H+ [cytoplasm] + 2.34673 prot_Q14BA3 [cytoplasm] -> Cystyl-Cysteine [extracellular] + H+ [extracellular] | several | - | Slc15a1 | -
CYSCYSt_EXP_2: Transport of CysCys, Extracellular | Cystyl-Cysteine [extracellular] + H+ [extracellular] + 0.81107 prot_Q8VEK9 [cytoplasm] -> Cystyl-Cysteine [cytoplasm] + H+ [cytoplasm] | several | - | Slc15a2 | -
CYSCYSt_REV_EXP_2: Transport of CysCys, Extracellular (reversible) | Cystyl-Cysteine [cytoplasm] + H+ [cytoplasm] + 0.81107 prot_Q8VEK9 [cytoplasm] -> Cystyl-Cysteine [extracellular] + H+ [extracellular] | several | - | Slc15a2 | -
CYSGLNMETt_EXP_1: Transport of CysGlnMet, Extracellular | Cystyl-Glutaminyl-Methionine [extracellular] + H+ [extracellular] + 2.34673 prot_Q14BA3 [cytoplasm] -> Cystyl-Glutaminyl-Methionine [cytoplasm] + H+ [cytoplasm] | several | - | Slc15a1 | -
CYSGLNMETt_REV_EXP_1: Transport of CysGlnMet, Extracellular (reversible) | Cystyl-Glutaminyl-Methionine [cytoplasm] + H+ [cytoplasm] + 2.34673 prot_Q14BA3 [cytoplasm] -> Cystyl-Glutaminyl-Methionine [extracellular] + H+ [extracellular] | several | - | Slc15a1 | -
CYSGLNMETt_EXP_2: Transport of CysGlnMet, Extracellular | Cystyl-Glutaminyl-Methionine [extracellular] + H+ [extracellular] + 0.81107 prot_Q8VEK9 [cytoplasm] -> Cystyl-Glutaminyl-Methionine [cytoplasm] + H+ [cytoplasm] | several | - | Slc15a2 | -
CYSGLNMETt_REV_EXP_2: Transport of CysGlnMet, Extracellular (reversible) | Cystyl-Glutaminyl-Methionine [cytoplasm] + H+ [cytoplasm] + 0.81107 prot_Q8VEK9 [cytoplasm] -> Cystyl-Glutaminyl-Methionine [extracellular] + H+ [extracellular] | several | - | Slc15a2 | -
CYSGLUHISt_EXP_1: Transport of CysGluHis, Extracellular | Cystyl-Glutamyl-Histidine [extracellular] + H+ [extracellular] + 2.34673 prot_Q14BA3 [cytoplasm] -> Cystyl-Glutamyl-Histidine [cytoplasm] + H+ [cytoplasm] | several | - | Slc15a1 | -
CYSGLUHISt_REV_EXP_1: Transport of CysGluHis, Extracellular (reversible) | Cystyl-Glutamyl-Histidine [cytoplasm] + H+ [cytoplasm] + 2.34673 prot_Q14BA3 [cytoplasm] -> Cystyl-Glutamyl-Histidine [extracellular] + H+ [extracellular] | several | - | Slc15a1 | -
CYSGLUHISt_EXP_2: Transport of CysGluHis, Extracellular | Cystyl-Glutamyl-Histidine [extracellular] + H+ [extracellular] + 0.81107 prot_Q8VEK9 [cytoplasm] -> Cystyl-Glutamyl-Histidine [cytoplasm] + H+ [cytoplasm] | several | - | Slc15a2 | -
CYSGLUHISt_REV_EXP_2: Transport of CysGluHis, Extracellular (reversible) | Cystyl-Glutamyl-Histidine [cytoplasm] + H+ [cytoplasm] + 0.81107 prot_Q8VEK9 [cytoplasm] -> Cystyl-Glutamyl-Histidine [extracellular] + H+ [extracellular] | several | - | Slc15a2 | -
CYSGLUTRPt_EXP_1: Transport of CysGluTrp, Extracellular | Cystyl-Glutamyl-Tryptophan [extracellular] + H+ [extracellular] + 2.34673 prot_Q14BA3 [cytoplasm] -> Cystyl-Glutamyl-Tryptophan [cytoplasm] + H+ [cytoplasm] | several | - | Slc15a1 | -
CYSGLUTRPt_REV_EXP_1: Transport of CysGluTrp, Extracellular (reversible) | Cystyl-Glutamyl-Tryptophan [cytoplasm] + H+ [cytoplasm] + 2.34673 prot_Q14BA3 [cytoplasm] -> Cystyl-Glutamyl-Tryptophan [extracellular] + H+ [extracellular] | several | - | Slc15a1 | -
CYSGLUTRPt_EXP_2: Transport of CysGluTrp, Extracellular | Cystyl-Glutamyl-Tryptophan [extracellular] + H+ [extracellular] + 0.81107 prot_Q8VEK9 [cytoplasm] -> Cystyl-Glutamyl-Tryptophan [cytoplasm] + H+ [cytoplasm] | several | - | Slc15a2 | -
CYSGLUTRPt_REV_EXP_2: Transport of CysGluTrp, Extracellular (reversible) | Cystyl-Glutamyl-Tryptophan [cytoplasm] + H+ [cytoplasm] + 0.81107 prot_Q8VEK9 [cytoplasm] -> Cystyl-Glutamyl-Tryptophan [extracellular] + H+ [extracellular] | several | - | Slc15a2 | -
CYSLEUTHRt_EXP_1: Transport of CysLeuThr, Extracellular | Cystyl-Leucyl-Threonine [extracellular] + H+ [extracellular] + 2.34673 prot_Q14BA3 [cytoplasm] -> Cystyl-Leucyl-Threonine [cytoplasm] + H+ [cytoplasm] | several | - | Slc15a1 | -
CYSLEUTHRt_REV_EXP_1: Transport of CysLeuThr, Extracellular (reversible) | Cystyl-Leucyl-Threonine [cytoplasm] + H+ [cytoplasm] + 2.34673 prot_Q14BA3 [cytoplasm] -> Cystyl-Leucyl-Threonine [extracellular] + H+ [extracellular] | several | - | Slc15a1 | -
CYSLEUTHRt_EXP_2: Transport of CysLeuThr, Extracellular | Cystyl-Leucyl-Threonine [extracellular] + H+ [extracellular] + 0.81107 prot_Q8VEK9 [cytoplasm] -> Cystyl-Leucyl-Threonine [cytoplasm] + H+ [cytoplasm] | several | - | Slc15a2 | -
CYSLEUTHRt_REV_EXP_2: Transport of CysLeuThr, Extracellular (reversible) | Cystyl-Leucyl-Threonine [cytoplasm] + H+ [cytoplasm] + 0.81107 prot_Q8VEK9 [cytoplasm] -> Cystyl-Leucyl-Threonine [extracellular] + H+ [extracellular] | several | - | Slc15a2 | -
CYSSERMETt_EXP_1: Transport of CysSerMet, Extracellular | Cystyl-Seryl-Methionine [extracellular] + H+ [extracellular] + 2.34673 prot_Q14BA3 [cytoplasm] -> Cystyl-Seryl-Methionine [cytoplasm] + H+ [cytoplasm] | several | - | Slc15a1 | -
CYSSERMETt_REV_EXP_1: Transport of CysSerMet, Extracellular (reversible) | Cystyl-Seryl-Methionine [cytoplasm] + H+ [cytoplasm] + 2.34673 prot_Q14BA3 [cytoplasm] -> Cystyl-Seryl-Methionine [extracellular] + H+ [extracellular] | several | - | Slc15a1 | -
CYSSERMETt_EXP_2: Transport of CysSerMet, Extracellular | Cystyl-Seryl-Methionine [extracellular] + H+ [extracellular] + 0.81107 prot_Q8VEK9 [cytoplasm] -> Cystyl-Seryl-Methionine [cytoplasm] + H+ [cytoplasm] | several | - | Slc15a2 | -
CYSSERMETt_REV_EXP_2: Transport of CysSerMet, Extracellular (reversible) | Cystyl-Seryl-Methionine [cytoplasm] + H+ [cytoplasm] + 0.81107 prot_Q8VEK9 [cytoplasm] -> Cystyl-Seryl-Methionine [extracellular] + H+ [extracellular] | several | - | Slc15a2 | -
CYSTYRASNt_EXP_1: Transport of CystyrAsn, Extracellular | Cystyl-Tyrosyl-Asparagine [extracellular] + H+ [extracellular] + 2.34673 prot_Q14BA3 [cytoplasm] -> Cystyl-Tyrosyl-Asparagine [cytoplasm] + H+ [cytoplasm] | several | - | Slc15a1 | -
CYSTYRASNt_REV_EXP_1: Transport of CystyrAsn, Extracellular (reversible) | Cystyl-Tyrosyl-Asparagine [cytoplasm] + H+ [cytoplasm] + 2.34673 prot_Q14BA3 [cytoplasm] -> Cystyl-Tyrosyl-Asparagine [extracellular] + H+ [extracellular] | several | - | Slc15a1 | -
CYSTYRASNt_EXP_2: Transport of CystyrAsn, Extracellular | Cystyl-Tyrosyl-Asparagine [extracellular] + H+ [extracellular] + 0.81107 prot_Q8VEK9 [cytoplasm] -> Cystyl-Tyrosyl-Asparagine [cytoplasm] + H+ [cytoplasm] | several | - | Slc15a2 | -
CYSTYRASNt_REV_EXP_2: Transport of CystyrAsn, Extracellular (reversible) | Cystyl-Tyrosyl-Asparagine [cytoplasm] + H+ [cytoplasm] + 0.81107 prot_Q8VEK9 [cytoplasm] -> Cystyl-Tyrosyl-Asparagine [extracellular] + H+ [extracellular] | several | - | Slc15a2 | -
CYST_Ltr: Transport of Cystine | L-Cystathionine [extracellular] -> L-Cystathionine [cytoplasm] | several | - | - | -
CYST_Ltr_REV: Transport of Cystine (reversible) | L-Cystathionine [cytoplasm] -> L-Cystathionine [extracellular] | several | - | - | -
CYTDt2: Cytidine transport in via proton symport | Cytidine [extracellular] + H+ [extracellular] + 0.0754679 prot_D6RFS6 [cytoplasm] -> Cytidine [cytoplasm] + H+ [cytoplasm] | several | - | Slc28a3 | -
CYTDt2_REV: Cytidine transport in via proton symport (reversible) | Cytidine [cytoplasm] + H+ [cytoplasm] + 0.0754679 prot_D6RFS6 [cytoplasm] -> Cytidine [extracellular] + H+ [extracellular] | several | - | Slc28a3 | -
CYTDt4_EXP_1: Cytidine transport in via sodium symport | Cytidine [extracellular] + Sodium [extracellular] + 15.8253 prot_E9PXX9 [cytoplasm] -> Cytidine [cytoplasm] + Sodium [cytoplasm] | several | - | Slc28a1 | -
CYTDt_REV_EXP_1: Cytidine facilated transport in cytosol (reversible) | Cytidine [cytoplasm] + 0.981072 prot_A0A494BAC3 [cytoplasm] -> Cytidine [extracellular] | several | - | Slc29a2 | -
CYTDt4_EXP_2: Cytidine transport in via sodium symport | Cytidine [extracellular] + Sodium [extracellular] + 0.0754679 prot_D6RFS6 [cytoplasm] -> Cytidine [cytoplasm] + Sodium [cytoplasm] | several | - | Slc28a3 | -
CYTDt_REV_EXP_2: Cytidine facilated transport in cytosol (reversible) | Cytidine [cytoplasm] + 3.88587 prot_A8VP81 [cytoplasm] -> Cytidine [extracellular] | several | - | Slc29a1 | -
CYTDt5: Cytidine transport (1:2 Na/cytd cotransport) | Cytidine [extracellular] + 2 Sodium [extracellular] + 0.0754679 prot_D6RFS6 [cytoplasm] -> Cytidine [cytoplasm] + 2 Sodium [cytoplasm] | several | - | Slc28a3 | -
CYTDt_EXP_1: Cytidine facilated transport in cytosol | Cytidine [extracellular] + 0.981072 prot_A0A494BAC3 [cytoplasm] -> Cytidine [cytoplasm] | several | - | Slc29a2 | -
CYTDt_EXP_2: Cytidine facilated transport in cytosol | Cytidine [extracellular] + 3.88587 prot_A8VP81 [cytoplasm] -> Cytidine [cytoplasm] | several | - | Slc29a1 | -
DADNt4: Deoxyadenosine transport via diffusion | 2-Deoxyadenosine [extracellular] + 1.98296 prot_A0A494BAC3 [cytoplasm] -> 2-Deoxyadenosine [cytoplasm] | several | - | Slc29a2 | -
DADNt4_REV: Deoxyadenosine transport via diffusion (reversible) | 2-Deoxyadenosine [cytoplasm] + 1.98296 prot_A0A494BAC3 [cytoplasm] -> 2-Deoxyadenosine [extracellular] | several | - | Slc29a2 | -
HMR_6363: HMR 6363 | 2-Deoxyadenosine [extracellular] + 2 Sodium [extracellular] + 0.151013 prot_D6RFS6 [cytoplasm] -> 2-Deoxyadenosine [cytoplasm] + 2 Sodium [cytoplasm] | several | - | Slc28a3 | -
r1043_EXP_1: Concentrative Nucleoside Transporter (CNT) TCDB:2.A.41.2.3 | 2-Deoxyadenosine [extracellular] + Sodium [extracellular] + 38.8038 prot_E9PXX9 [cytoplasm] -> 2-Deoxyadenosine [cytoplasm] + Sodium [cytoplasm] | several | - | Slc28a1 | -
r1043_EXP_2: Concentrative Nucleoside Transporter (CNT) TCDB:2.A.41.2.3 | 2-Deoxyadenosine [extracellular] + Sodium [extracellular] + 0.151013 prot_D6RFS6 [cytoplasm] -> 2-Deoxyadenosine [cytoplasm] + Sodium [cytoplasm] | several | - | Slc28a3 | -
DAGt: Diacylglycerol Transport | Diglyceride [extracellular] -> Diglyceride [cytoplasm] | several | - | - | -
DAGt_REV: Diacylglycerol Transport (reversible) | Diglyceride [cytoplasm] -> Diglyceride [extracellular] | several | - | - | -
DCA24Gte_EXP_1: Glucuronidated bile acid excretion (DCA-24g) | ATP [cytoplasm] + Deoxycholic acid-24glucuronide, CDA-24G [cytoplasm] + H2O [cytoplasm] + 0.641818 prot_Q9CVX4 [cytoplasm] -> ADP [cytoplasm] + Deoxycholic acid-24glucuronide, CDA-24G [extracellular] + H+ [cytoplasm] + Orthophosphate [cytoplasm] | several | - | Abcc3 | -
DCA24Gte_EXP_2: Glucuronidated bile acid excretion (DCA-24g) | ATP [cytoplasm] + Deoxycholic acid-24glucuronide, CDA-24G [cytoplasm] + H2O [cytoplasm] + 0.252205 prot_Q9JL39 [cytoplasm] -> ADP [cytoplasm] + Deoxycholic acid-24glucuronide, CDA-24G [extracellular] + H+ [cytoplasm] + Orthophosphate [cytoplasm] | several | - | Abcb11 | -
DCA24Gte_EXP_3: Glucuronidated bile acid excretion (DCA-24g) | ATP [cytoplasm] + Deoxycholic acid-24glucuronide, CDA-24G [cytoplasm] + H2O [cytoplasm] + 0.312993 prot_Q9JL42 [cytoplasm] -> ADP [cytoplasm] + Deoxycholic acid-24glucuronide, CDA-24G [extracellular] + H+ [cytoplasm] + Orthophosphate [cytoplasm] | several | - | Abcc2 | -
DCA24Gte_EXP_4: Glucuronidated bile acid excretion (DCA-24g) | ATP [cytoplasm] + Deoxycholic acid-24glucuronide, CDA-24G [cytoplasm] + H2O [cytoplasm] + 0.519734 prot_A0A0N4SWA2 [cytoplasm] -> ADP [cytoplasm] + Deoxycholic acid-24glucuronide, CDA-24G [extracellular] + H+ [cytoplasm] + Orthophosphate [cytoplasm] | several | - | Abcg2 | -
DCA24Gtr: Glucuronidated Compound Transport (DCA-24g) | Deoxycholic acid-24glucuronide, CDA-24G [cytoplasm] -> Deoxycholic acid-24glucuronide, CDA-24G [endoplasmic_reticulum] | several | - | - | -
DCA24Gtr_REV: Glucuronidated Compound Transport (DCA-24g) (reversible) | Deoxycholic acid-24glucuronide, CDA-24G [endoplasmic_reticulum] -> Deoxycholic acid-24glucuronide, CDA-24G [cytoplasm] | several | - | - | -
DCA3Gte_EXP_1: Glucuronidated bile acid excretion (DCA-3G) | ATP [cytoplasm] + Deoxycholic acid-3glucuronide, CDA-3G [cytoplasm] + H2O [cytoplasm] + 0.641818 prot_Q9CVX4 [cytoplasm] -> ADP [cytoplasm] + Deoxycholic acid-3glucuronide, CDA-3G [extracellular] + H+ [cytoplasm] + Orthophosphate [cytoplasm] | several | - | Abcc3 | -
DCA3Gte_EXP_2: Glucuronidated bile acid excretion (DCA-3G) | ATP [cytoplasm] + Deoxycholic acid-3glucuronide, CDA-3G [cytoplasm] + H2O [cytoplasm] + 0.252205 prot_Q9JL39 [cytoplasm] -> ADP [cytoplasm] + Deoxycholic acid-3glucuronide, CDA-3G [extracellular] + H+ [cytoplasm] + Orthophosphate [cytoplasm] | several | - | Abcb11 | -
DCA3Gte_EXP_3: Glucuronidated bile acid excretion (DCA-3G) | ATP [cytoplasm] + Deoxycholic acid-3glucuronide, CDA-3G [cytoplasm] + H2O [cytoplasm] + 0.312993 prot_Q9JL42 [cytoplasm] -> ADP [cytoplasm] + Deoxycholic acid-3glucuronide, CDA-3G [extracellular] + H+ [cytoplasm] + Orthophosphate [cytoplasm] | several | - | Abcc2 | -
DCA3Gte_EXP_4: Glucuronidated bile acid excretion (DCA-3G) | ATP [cytoplasm] + Deoxycholic acid-3glucuronide, CDA-3G [cytoplasm] + H2O [cytoplasm] + 0.519734 prot_A0A0N4SWA2 [cytoplasm] -> ADP [cytoplasm] + Deoxycholic acid-3glucuronide, CDA-3G [extracellular] + H+ [cytoplasm] + Orthophosphate [cytoplasm] | several | - | Abcg2 | -
DCA3Gtr: Glucuronidated Compound Transport (DCA-3G) | Deoxycholic acid-3glucuronide, CDA-3G [cytoplasm] -> Deoxycholic acid-3glucuronide, CDA-3G [endoplasmic_reticulum] | several | - | - | -
DCA3Gtr_REV: Glucuronidated Compound Transport (DCA-3G) (reversible) | Deoxycholic acid-3glucuronide, CDA-3G [endoplasmic_reticulum] -> Deoxycholic acid-3glucuronide, CDA-3G [cytoplasm] | several | - | - | -
DCMPtr: Transport of dCMP | Deoxycytidylic Acid [extracellular] -> Deoxycytidylic Acid [cytoplasm] | several | - | - | -
DCMPtr_REV: Transport of dCMP (reversible) | Deoxycytidylic Acid [cytoplasm] -> Deoxycytidylic Acid [extracellular] | several | - | - | -
DCSPTN1t: Fatty acid transport via diffusion | (4Z,7Z,10Z,13Z,16Z)-Docosa-4,7,10,13,16-Pentaenoic Acid [extracellular] -> (4Z,7Z,10Z,13Z,16Z)-Docosa-4,7,10,13,16-Pentaenoic Acid [cytoplasm] | several | - | - | -
DCSPTN1t_REV: Fatty acid transport via diffusion (reversible) | (4Z,7Z,10Z,13Z,16Z)-Docosa-4,7,10,13,16-Pentaenoic Acid [cytoplasm] -> (4Z,7Z,10Z,13Z,16Z)-Docosa-4,7,10,13,16-Pentaenoic Acid [extracellular] | several | - | - | -
HMR_0427: HMR 0427 | ATP [cytoplasm] + (4Z,7Z,10Z,13Z,16Z)-Docosa-4,7,10,13,16-Pentaenoic Acid [cytoplasm] + H2O [cytoplasm] + 15.7411 prot_Q8BPY1 [cytoplasm] -> ADP [cytoplasm] + (4Z,7Z,10Z,13Z,16Z)-Docosa-4,7,10,13,16-Pentaenoic Acid [extracellular] + H+ [cytoplasm] + Orthophosphate [cytoplasm] | several | - | Abca1 | -
DCYTt: Deoxycytidine transport via diffusion | Deoxycytidine [extracellular] + 1.14901 prot_A0A494BAC3 [cytoplasm] -> Deoxycytidine [cytoplasm] | several | - | Slc29a2 | -
DCYTt_REV: Deoxycytidine transport via diffusion (reversible) | Deoxycytidine [cytoplasm] + 1.14901 prot_A0A494BAC3 [cytoplasm] -> Deoxycytidine [extracellular] | several | - | Slc29a2 | -
HMR_6364: HMR 6364 | Deoxycytidine [extracellular] + 2 Sodium [extracellular] + 0.0882009 prot_D6RFS6 [cytoplasm] -> Deoxycytidine [cytoplasm] + 2 Sodium [cytoplasm] | several | - | Slc28a3 | -
r1044_EXP_1: Concentrative Nucleoside Transporter (CNT) TCDB:2.A.41.2.3 | Deoxycytidine [extracellular] + Sodium [extracellular] + 30.5148 prot_E9PXX9 [cytoplasm] -> Deoxycytidine [cytoplasm] + Sodium [cytoplasm] | several | - | Slc28a1 | -
r1044_EXP_2: Concentrative Nucleoside Transporter (CNT) TCDB:2.A.41.2.3 | Deoxycytidine [extracellular] + Sodium [extracellular] + 0.0882009 prot_D6RFS6 [cytoplasm] -> Deoxycytidine [cytoplasm] + Sodium [cytoplasm] | several | - | Slc28a3 | -
DEBRISOQUINEt | Debrisoquine [extracellular] + 11.541 prot_O70577 [cytoplasm] -> Debrisoquine [cytoplasm] | several | - | Slc22a2 | -
DEBRISOQUINEt_REV: DEBRISOQUINEt (reversible) | Debrisoquine [cytoplasm] + 11.541 prot_O70577 [cytoplasm] -> Debrisoquine [extracellular] | several | - | Slc22a2 | -
DGCHOLte: Bile acid intracellular transport | Glycochenodeoxycholate [extracellular] -> Glycochenodeoxycholate [cytoplasm] | several | - | - | -
DGCHOLte_REV: Bile acid intracellular transport (reversible) | Glycochenodeoxycholate [cytoplasm] -> Glycochenodeoxycholate [extracellular] | several | - | - | -
r1498: Glycoside-Pentoside-Hexuronide (GPH):Cation Symporter TCDB:2.A.28.1.1 | Glycochenodeoxycholate [extracellular] + 2 Sodium [extracellular] + 781.496 prot_A0A8V5KH54 [cytoplasm] -> Glycochenodeoxycholate [cytoplasm] + 2 Sodium [cytoplasm] | several | - | Slc10a1 | -
r1026: ATP-binding Cassette (ABC) TCDB:3.A.1.201.2 | ATP [cytoplasm] + Glycochenodeoxycholate [cytoplasm] + H2O [cytoplasm] + 617.178 prot_Q9JL39 [cytoplasm] -> ADP [cytoplasm] + Glycochenodeoxycholate [extracellular] + H+ [cytoplasm] + Orthophosphate [cytoplasm] | several | - | Abcb11 | -
DGSNt: Deoyguanosine transport via diffusion | Deoxyguanosine [extracellular] + 39.9232 prot_A0A494BAC3 [cytoplasm] -> Deoxyguanosine [cytoplasm] | several | - | Slc29a2 | -
DGSNt_REV: Deoyguanosine transport via diffusion (reversible) | Deoxyguanosine [cytoplasm] + 39.9232 prot_A0A494BAC3 [cytoplasm] -> Deoxyguanosine [extracellular] | several | - | Slc29a2 | -
HMR_6359: HMR 6359 | Deoxyguanosine [extracellular] + 2 Sodium [extracellular] + 1.25058 prot_D6RFS6 [cytoplasm] -> Deoxyguanosine [cytoplasm] + 2 Sodium [cytoplasm] | several | - | Slc28a3 | -
r1045_EXP_1: Concentrative Nucleoside Transporter (CNT) TCDB:2.A.41.2.4 | Deoxyguanosine [extracellular] + Sodium [extracellular] + 6.92621 prot_C1PHX7 [cytoplasm] -> Deoxyguanosine [cytoplasm] + Sodium [cytoplasm] | several | - | Slc28a2 | -
r1045_EXP_2: Concentrative Nucleoside Transporter (CNT) TCDB:2.A.41.2.4 | Deoxyguanosine [extracellular] + Sodium [extracellular] + 1.25058 prot_D6RFS6 [cytoplasm] -> Deoxyguanosine [cytoplasm] + Sodium [cytoplasm] | several | - | Slc28a3 | -
DHAAt1r_EXP_1: Dehydroascorbate transport (uniport) | Dehydroascorbide [extracellular] + 0.395827 prot_Q61607 [cytoplasm] -> Dehydroascorbide [cytoplasm] | several | - | Slc2a3 | -
DHAAt1r_REV_EXP_1: Dehydroascorbate transport (uniport) (reversible) | Dehydroascorbide [cytoplasm] + 0.395827 prot_Q61607 [cytoplasm] -> Dehydroascorbide [extracellular] | several | - | Slc2a3 | -
DHAAt1r_EXP_2: Dehydroascorbate transport (uniport) | Dehydroascorbide [extracellular] + 1.29523 prot_Q8BTM5 [cytoplasm] -> Dehydroascorbide [cytoplasm] | several | - | Slc2a1 | -
DHAAt1r_REV_EXP_2: Dehydroascorbate transport (uniport) (reversible) | Dehydroascorbide [cytoplasm] + 1.29523 prot_Q8BTM5 [cytoplasm] -> Dehydroascorbide [extracellular] | several | - | Slc2a1 | -